iEhel (maureencarey/paradigm): ATP-driven transport
Organism: an organism or community that the file does not name
3 reactions.
The model file names no subsystems; reactions are grouped by the subsystem or pathway that their identifiers have in BiGG, VMH, KEGG or MetaCyc, so a group may be only a fragment of its pathway.

- L-Arginine [extracellular] + ATP [cytoplasm] + H2O [cytoplasm] -> ADP [cytoplasm] + L-Arginine [cytoplasm] + H+ [cytoplasm] + Phosphate [cytoplasm]. L-arginine transport via ABC system (EC 3.6.3.21), no gene assigned.
- ATP [cytoplasm] + H2O [cytoplasm] + L-Threonine [extracellular] -> ADP [cytoplasm] + H+ [cytoplasm] + Phosphate [cytoplasm] + L-Threonine [cytoplasm]. L-threonine transport via ABC system, no gene assigned.
- ATP [cytoplasm] + H2O [cytoplasm] + L-Lysine [extracellular] -> ADP [cytoplasm] + H+ [cytoplasm] + L-Lysine [cytoplasm] + Phosphate [cytoplasm]. L-lysine transport via ABC system (EC 3.6.3.21), no gene assigned.